Oscillatoria-nigro-viridis (paromita98/RECONSTRUCTION-OF-GENOME-SCALE-METABOLIC-MODEL): heme degradation I
Organism: an organism or community that the file does not name
22 reactions and 3 genes.

1. UDPglucuronate beta-D-glucuronosyltransferase(acceptor-unspecific) (rxn01697_c0), EC 2.4.1.17
   UDPglucuronate + Estrone <=> UDP + Estrone glucuronide  (cytosol)
   Genes: NC_019729_1_7167928_7169202 or NC_019729_1_7169350_7170624

2. UDPglucuronate beta-D-glucuronosyltransferase(acceptor-unspecific) (rxn01721_c0), EC 2.4.1.17
   2 H+ + 2 UDPglucuronate + Bilirubin => 2 UDP + Bilirubin-bisglucuronoside  (cytosol)
   Genes: NC_019729_1_7167928_7169202 or NC_019729_1_7169350_7170624

3. Bilirubin:NAD+ oxidoreductase (rxn01722_c0), EC 1.3.1.24
   NAD + Bilirubin <=> H+ + NADH + Biliverdin  (cytosol)
   Genes: NC_019729_1_5760204_5761124

4. Bilirubin:NADP+ oxidoreductase (rxn01723_c0), EC 1.3.1.24
   NADP + Bilirubin <=> H+ + NADPH + Biliverdin  (cytosol)
   Genes: NC_019729_1_5760204_5761124

5. UDPglucuronate beta-D-glucuronosyltransferase(acceptor-unspecific) (rxn01795_c0), EC 2.4.1.17
   UDPglucuronate + Androsterone <=> UDP + Androsterone glucuronide  (cytosol)
   Genes: NC_019729_1_7167928_7169202 or NC_019729_1_7169350_7170624

6. 17beta-hydroxysteroid UDP-glucuronosyltransferase (rxn01812_c0), EC 2.4.1.17
   UDPglucuronate + Testosterone <=> UDP + Testosterone glucuronide  (cytosol)
   Genes: NC_019729_1_7167928_7169202 or NC_019729_1_7169350_7170624

7. rxn02078 (rxn02078_c0), EC 2.4.1.17
   H+ + UDPglucuronate + Tretin M => UDP + Retinoyl glucuronide  (cytosol)
   Genes: NC_019729_1_7167928_7169202 or NC_019729_1_7169350_7170624

8. UDPglucuronate beta-D-glucuronosyltransferase(acceptor-unspecific) (rxn02217_c0), EC 2.4.1.17
   UDPglucuronate + Estradiol <=> UDP + Estradiol-17beta 3-glucuronide  (cytosol)
   Genes: NC_019729_1_7167928_7169202 or NC_019729_1_7169350_7170624

9. UDPglucuronate beta-D-glucuronosyltransferase(acceptor-unspecific) (rxn03024_c0), EC 2.4.1.17
   UDPglucuronate + Etiocholan-3alpha-ol-17-one <=> UDP + Etiocholan-3alpha-ol-17-one 3-glucuronide  (cytosol)
   Genes: NC_019729_1_7167928_7169202 or NC_019729_1_7169350_7170624

10. UDPglucuronate beta-D-glucuronosyltransferase(acceptor-unspecific) (rxn03025_c0), EC 2.4.1.17
   UDPglucuronate + 2-Methoxyestrone <=> UDP + 2-Methoxyestrone 3-glucuronide  (cytosol)
   Genes: NC_019729_1_7167928_7169202 or NC_019729_1_7169350_7170624

11. UDPglucuronate beta-D-glucuronosyltransferase(acceptor-unspecific) (rxn03026_c0), EC 2.4.1.17
   UDPglucuronate + 2-Methoxyestradiol-17beta <=> UDP + 2-Methoxy-estradiol-17beta 3-glucuronide  (cytosol)
   Genes: NC_019729_1_7167928_7169202 or NC_019729_1_7169350_7170624

12. UDPglucuronate beta-D-glucuronosyltransferase(acceptor-unspecific) (rxn03202_c0), EC 2.4.1.17
   UDPglucuronate + Estriol <=> UDP + 16-Glucuronide-estriol  (cytosol)
   Genes: NC_019729_1_7167928_7169202 or NC_019729_1_7169350_7170624

13. UDP-glucuronate beta-D-glucuronosyltransferase (rxn04909_c0), EC 2.4.1.17
   UDPglucuronate + Trichloroethanol <=> UDP + Urochloralic acid  (cytosol)
   Genes: NC_019729_1_7167928_7169202 or NC_019729_1_7169350_7170624

14. rxn11787 (rxn11787_c0), EC 2.4.1.17
   UDPglucuronate + SN-38 <=> UDP + SN-38G  (cytosol)
   Genes: NC_019729_1_7167928_7169202 or NC_019729_1_7169350_7170624

15. rxn11789 (rxn11789_c0), EC 2.4.1.17
   UDPglucuronate + Codeine <=> UDP + Codeine-6-glucuronide  (cytosol)
   Genes: NC_019729_1_7167928_7169202 or NC_019729_1_7169350_7170624

16. rxn11790 (rxn11790_c0), EC 2.4.1.17
   UDPglucuronate + Morphine <=> UDP + Morphine-3-glucuronide  (cytosol)
   Genes: NC_019729_1_7167928_7169202 or NC_019729_1_7169350_7170624

17. rxn11791 (rxn11791_c0), EC 2.4.1.17
   UDPglucuronate + Morphine <=> UDP + Morphine-6-glucuronide  (cytosol)
   Genes: NC_019729_1_7167928_7169202 or NC_019729_1_7169350_7170624

18. UDPglucuronate beta-D-glucuronosyltransferase (acceptor-unspecific) (rxn14014_c0), EC 2.4.1.17
   UDPglucuronate + ROH <=> UDP + Glucuronide  (cytosol)
   Genes: NC_019729_1_7167928_7169202 or NC_019729_1_7169350_7170624

19. UDP-glucuronate glucuronohydrolase (rxn14144_c0), EC 2.4.1.17
   H2O + UDPglucuronate => UDP + Glucuronate  (cytosol)
   Genes: NC_019729_1_7167928_7169202 or NC_019729_1_7169350_7170624

20. UDP-glucuronate glucuronohydrolase (rxn15770_c0), EC 2.4.1.17
   H2O + UDPglucuronate => UDP + beta-D-Glucuronic acid  (cytosol)
   Genes: NC_019729_1_7167928_7169202 or NC_019729_1_7169350_7170624

21. R09426 (rxn16263_c0), EC 2.4.1.17
   UDPglucuronate + 4-(Methylnitrosamino)-1-(3-pyridyl)-1-butanol <=> UDP + 4-(Methylnitrosamino)-1-(3-pyridyl)-1-butanol glucuronide  (cytosol)
   Genes: NC_019729_1_7167928_7169202 or NC_019729_1_7169350_7170624

22. R09427 (rxn16264_c0), EC 2.4.1.17
   H+ + UDPglucuronate + 4-(Methylnitrosamino)-1-(3-pyridyl)-1-butanol <=> UDP + NNAL-N-glucuronide  (cytosol)
   Genes: NC_019729_1_7167928_7169202 or NC_019729_1_7169350_7170624